Pathway: Metabolic pathways - Staphylococcus felis (part 1 of 6)
KEGG pathway sfq01100
Organism: Staphylococcus felis (Prokaryotes > Bacteria > Bacilli > Staphylococcus)
Genes are placed on KEGG's reference pathway by orthology. The organism may not use every step.
Only part of this genome's gene assignments is listed here.
Class: Pathway map

## Fatty acid biosynthesis, elongation (module M00083, complete in this genome)
1) Acetyl-[acyl-carrier protein] + Malonyl-[acyl-carrier protein] <=> Acetoacetyl-[acp]. Acetyl-[acyl-carrier protein] + Malonyl-[acyl-carrier protein] <=> Acetoacetyl-[acp] + CO2 + Acyl-carrier protein (R04355, EC 2.3.1.179). Catalysed by 3-oxoacyl-[acyl-carrier-protein] synthase II: fabF (C7J90_06640).
2) Acetoacetyl-[acp] <=> (3R)-3-Hydroxybutanoyl-[acyl-carrier protein]. (3R)-3-Hydroxybutanoyl-[acyl-carrier protein] + NADP+ <=> Acetoacetyl-[acp] + NADPH + H+ (R04533, EC 1.1.1.100). Catalysed by 3-oxoacyl-[acyl-carrier protein] reductase: C7J90_03430, C7J90_07940, C7J90_08200.
3) (3R)-3-Hydroxybutanoyl-[acyl-carrier protein] <=> But-2-enoyl-[acyl-carrier protein]. (3R)-3-Hydroxybutanoyl-[acyl-carrier protein] <=> But-2-enoyl-[acyl-carrier protein] + H2O (R04428, EC 4.2.1.59). Catalysed by 3-hydroxyacyl-[acyl-carrier-protein] dehydratase: fabZ (C7J90_00165).
4) But-2-enoyl-[acyl-carrier protein] <=> Butyryl-[acp]. Butyryl-[acp] + NAD+ <=> But-2-enoyl-[acyl-carrier protein] + NADH + H+ (R04429, EC 1.3.1.9). Catalysed by enoyl-[acyl-carrier protein] reductase I: fabI (C7J90_06750). Alternatively: Butyryl-[acp] + NADP+ <=> But-2-enoyl-[acyl-carrier protein] + NADPH + H+ (R04430, EC 1.3.1.10). Catalysed by enoyl-[acyl-carrier protein] reductase I: fabI.
5) Butyryl-[acp] + Malonyl-[acyl-carrier protein] <=> 3-Oxohexanoyl-[acp]. Butyryl-[acp] + Malonyl-[acyl-carrier protein] <=> 3-Oxohexanoyl-[acp] + CO2 + Acyl-carrier protein (R04952, EC 2.3.1.179). Catalysed by 3-oxoacyl-[acyl-carrier-protein] synthase II: fabF.
6) 3-Oxohexanoyl-[acp] <=> (3R)-3-Hydroxyhexanoyl-[acyl-carrier protein]. (3R)-3-Hydroxyhexanoyl-[acyl-carrier protein] + NADP+ <=> 3-Oxohexanoyl-[acp] + NADPH + H+ (R04953, EC 1.1.1.100). Catalysed by 3-oxoacyl-[acyl-carrier protein] reductase: C7J90_03430, C7J90_07940, C7J90_08200.
7) (3R)-3-Hydroxyhexanoyl-[acyl-carrier protein] <=> trans-Hex-2-enoyl-[acp]. (3R)-3-Hydroxyhexanoyl-[acyl-carrier protein] <=> trans-Hex-2-enoyl-[acp] + H2O (R04954, EC 4.2.1.59). Catalysed by 3-hydroxyacyl-[acyl-carrier-protein] dehydratase: fabZ.
8) trans-Hex-2-enoyl-[acp] <=> Hexanoyl-[acp]. Hexanoyl-[acp] + NAD+ <=> trans-Hex-2-enoyl-[acp] + NADH + H+ (R04955, EC 1.3.1.9). Catalysed by enoyl-[acyl-carrier protein] reductase I: fabI. Alternatively: Hexanoyl-[acp] + NADP+ <=> trans-Hex-2-enoyl-[acp] + NADPH + H+ (R04956, EC 1.3.1.10). Catalysed by enoyl-[acyl-carrier protein] reductase I: fabI.
9) Hexanoyl-[acp] + Malonyl-[acyl-carrier protein] <=> 3-Oxooctanoyl-[acp]. Hexanoyl-[acp] + Malonyl-[acyl-carrier protein] <=> 3-Oxooctanoyl-[acp] + CO2 + Acyl-carrier protein (R04957, EC 2.3.1.179). Catalysed by 3-oxoacyl-[acyl-carrier-protein] synthase II: fabF.
10) 3-Oxooctanoyl-[acp] <=> (3R)-3-Hydroxyoctanoyl-[acyl-carrier protein]. (3R)-3-Hydroxyoctanoyl-[acyl-carrier protein] + NADP+ <=> 3-Oxooctanoyl-[acp] + NADPH + H+ (R04536, EC 1.1.1.100). Catalysed by 3-oxoacyl-[acyl-carrier protein] reductase: C7J90_03430, C7J90_07940, C7J90_08200.
11) (3R)-3-Hydroxyoctanoyl-[acyl-carrier protein] <=> trans-Oct-2-enoyl-[acp]. (3R)-3-Hydroxyoctanoyl-[acyl-carrier protein] <=> trans-Oct-2-enoyl-[acp] + H2O (R04537, EC 4.2.1.59). Catalysed by 3-hydroxyacyl-[acyl-carrier-protein] dehydratase: fabZ.
12) trans-Oct-2-enoyl-[acp] <=> Octanoyl-[acp]. Octanoyl-[acp] + NAD+ <=> trans-Oct-2-enoyl-[acp] + NADH + H+ (R04958, EC 1.3.1.9). Catalysed by enoyl-[acyl-carrier protein] reductase I: fabI. Alternatively: Octanoyl-[acp] + NADP+ <=> trans-Oct-2-enoyl-[acp] + NADPH + H+ (R04959, EC 1.3.1.10). Catalysed by enoyl-[acyl-carrier protein] reductase I: fabI.
13) Octanoyl-[acp] + Malonyl-[acyl-carrier protein] <=> 3-Oxodecanoyl-[acp]. Octanoyl-[acp] + Malonyl-[acyl-carrier protein] <=> 3-Oxodecanoyl-[acp] + CO2 + Acyl-carrier protein (R04960, EC 2.3.1.179). Catalysed by 3-oxoacyl-[acyl-carrier-protein] synthase II: fabF.
14) 3-Oxodecanoyl-[acp] <=> (3R)-3-Hydroxydecanoyl-[acyl-carrier protein]. (3R)-3-Hydroxydecanoyl-[acyl-carrier protein] + NADP+ <=> 3-Oxodecanoyl-[acp] + NADPH (R04534, EC 1.1.1.100). Catalysed by 3-oxoacyl-[acyl-carrier protein] reductase: C7J90_03430, C7J90_07940, C7J90_08200.
15) (3R)-3-Hydroxydecanoyl-[acyl-carrier protein] <=> trans-Dec-2-enoyl-[acp]. (3R)-3-Hydroxydecanoyl-[acyl-carrier protein] <=> trans-Dec-2-enoyl-[acp] + H2O (R04535, EC 4.2.1.59). Catalysed by 3-hydroxyacyl-[acyl-carrier-protein] dehydratase: fabZ.
16) trans-Dec-2-enoyl-[acp] <=> Decanoyl-[acp]. Decanoyl-[acp] + NAD+ <=> trans-Dec-2-enoyl-[acp] + NADH + H+ (R04961, EC 1.3.1.9). Catalysed by enoyl-[acyl-carrier protein] reductase I: fabI. Alternatively: Decanoyl-[acp] + NADP+ <=> trans-Dec-2-enoyl-[acp] + NADPH + H+ (R04962, EC 1.3.1.10). Catalysed by enoyl-[acyl-carrier protein] reductase I: fabI.
17) Decanoyl-[acp] + Malonyl-[acyl-carrier protein] <=> 3-Oxododecanoyl-[acp]. Decanoyl-[acp] + Malonyl-[acyl-carrier protein] <=> 3-Oxododecanoyl-[acp] + CO2 + Acyl-carrier protein (R04963, EC 2.3.1.179). Catalysed by 3-oxoacyl-[acyl-carrier-protein] synthase II: fabF.
18) 3-Oxododecanoyl-[acp] <=> (3R)-3-Hydroxydodecanoyl-[acyl-carrier protein]. (3R)-3-Hydroxydodecanoyl-[acyl-carrier protein] + NADP+ <=> 3-Oxododecanoyl-[acp] + NADPH + H+ (R04964, EC 1.1.1.100). Catalysed by 3-oxoacyl-[acyl-carrier protein] reductase: C7J90_03430, C7J90_07940, C7J90_08200.
19) (3R)-3-Hydroxydodecanoyl-[acyl-carrier protein] <=> trans-Dodec-2-enoyl-[acp]. (3R)-3-Hydroxydodecanoyl-[acyl-carrier protein] <=> trans-Dodec-2-enoyl-[acp] + H2O (R04965, EC 4.2.1.59). Catalysed by 3-hydroxyacyl-[acyl-carrier-protein] dehydratase: fabZ.
20) trans-Dodec-2-enoyl-[acp] <=> Dodecanoyl-[acyl-carrier protein]. Dodecanoyl-[acyl-carrier protein] + NAD+ <=> trans-Dodec-2-enoyl-[acp] + NADH + H+ (R04724, EC 1.3.1.9). Catalysed by enoyl-[acyl-carrier protein] reductase I: fabI. Alternatively: Dodecanoyl-[acyl-carrier protein] + NADP+ <=> trans-Dodec-2-enoyl-[acp] + NADPH + H+ (R04725, EC 1.3.1.10). Catalysed by enoyl-[acyl-carrier protein] reductase I: fabI.
21) Dodecanoyl-[acyl-carrier protein] + Malonyl-[acyl-carrier protein] <=> 3-Oxotetradecanoyl-[acp]. Dodecanoyl-[acyl-carrier protein] + Malonyl-[acyl-carrier protein] <=> 3-Oxotetradecanoyl-[acp] + CO2 + Acyl-carrier protein (R04726, EC 2.3.1.179). Catalysed by 3-oxoacyl-[acyl-carrier-protein] synthase II: fabF.
22) 3-Oxotetradecanoyl-[acp] <=> (3R)-3-Hydroxytetradecanoyl-[acyl-carrier protein]. (3R)-3-Hydroxytetradecanoyl-[acyl-carrier protein] + NADP+ <=> 3-Oxotetradecanoyl-[acp] + NADPH + H+ (R04566, EC 1.1.1.100). Catalysed by 3-oxoacyl-[acyl-carrier protein] reductase: C7J90_03430, C7J90_07940, C7J90_08200.
23) (3R)-3-Hydroxytetradecanoyl-[acyl-carrier protein] <=> trans-Tetradec-2-enoyl-[acp]. (3R)-3-Hydroxytetradecanoyl-[acyl-carrier protein] <=> trans-Tetradec-2-enoyl-[acp] + H2O (R04568, EC 4.2.1.59). Catalysed by 3-hydroxyacyl-[acyl-carrier-protein] dehydratase: fabZ.
24) trans-Tetradec-2-enoyl-[acp] <=> Tetradecanoyl-[acp]. Tetradecanoyl-[acp] + NAD+ <=> trans-Tetradec-2-enoyl-[acp] + NADH + H+ (R04966, EC 1.3.1.9). Catalysed by enoyl-[acyl-carrier protein] reductase I: fabI. Alternatively: Tetradecanoyl-[acp] + NADP+ <=> trans-Tetradec-2-enoyl-[acp] + NADPH + H+ (R04967, EC 1.3.1.10). Catalysed by enoyl-[acyl-carrier protein] reductase I: fabI.
25) Tetradecanoyl-[acp] + Malonyl-[acyl-carrier protein] <=> 3-Oxohexadecanoyl-[acp]. Tetradecanoyl-[acp] + Malonyl-[acyl-carrier protein] <=> 3-Oxohexadecanoyl-[acp] + CO2 + Acyl-carrier protein (R04968, EC 2.3.1.179). Catalysed by 3-oxoacyl-[acyl-carrier-protein] synthase II: fabF.
26) 3-Oxohexadecanoyl-[acp] <=> (3R)-3-Hydroxypalmitoyl-[acyl-carrier protein]. (3R)-3-Hydroxypalmitoyl-[acyl-carrier protein] + NADP+ <=> 3-Oxohexadecanoyl-[acp] + NADPH + H+ (R04543, EC 1.1.1.100). Catalysed by 3-oxoacyl-[acyl-carrier protein] reductase: C7J90_03430, C7J90_07940, C7J90_08200.
27) (3R)-3-Hydroxypalmitoyl-[acyl-carrier protein] <=> trans-Hexadec-2-enoyl-[acp]. (3R)-3-Hydroxypalmitoyl-[acyl-carrier protein] <=> trans-Hexadec-2-enoyl-[acp] + H2O (R04544, EC 4.2.1.59). Catalysed by 3-hydroxyacyl-[acyl-carrier-protein] dehydratase: fabZ.
28) trans-Hexadec-2-enoyl-[acp] <=> Hexadecanoyl-[acp]. Hexadecanoyl-[acp] + NAD+ <=> trans-Hexadec-2-enoyl-[acp] + NADH + H+ (R04969, EC 1.3.1.9). Catalysed by enoyl-[acyl-carrier protein] reductase I: fabI. Alternatively: Hexadecanoyl-[acp] + NADP+ <=> trans-Hexadec-2-enoyl-[acp] + NADPH + H+ (R04970, EC 1.3.1.10). Catalysed by enoyl-[acyl-carrier protein] reductase I: fabI.

## Tetrahydrofolate biosynthesis, GTP => THF (module M00126, complete in this genome)
1) GTP <=> Formamidopyrimidine nucleoside triphosphate. GTP + H2O <=> Formamidopyrimidine nucleoside triphosphate (R00428, EC 3.5.4.16). Catalysed by GTP cyclohydrolase IB: C7J90_01835.
2) Formamidopyrimidine nucleoside triphosphate <=> 2,5-Diaminopyrimidine nucleoside triphosphate. Formamidopyrimidine nucleoside triphosphate + H2O <=> 2,5-Diaminopyrimidine nucleoside triphosphate + Formate (R05046, EC 3.5.4.16). Catalysed by GTP cyclohydrolase IB: C7J90_01835.
3) 2,5-Diaminopyrimidine nucleoside triphosphate <=> 2,5-Diamino-6-(5'-triphosphoryl-3',4'-trihydroxy-2'-oxopentyl)-amino-4-oxopyrimidine (R05048, EC 3.5.4.16). Catalysed by GTP cyclohydrolase IB: C7J90_01835.
4) 2,5-Diamino-6-(5'-triphosphoryl-3',4'-trihydroxy-2'-oxopentyl)-amino-4-oxopyrimidine <=> 7,8-Dihydroneopterin 3'-triphosphate. 7,8-Dihydroneopterin 3'-triphosphate + H2O <=> 2,5-Diamino-6-(5'-triphosphoryl-3',4'-trihydroxy-2'-oxopentyl)-amino-4-oxopyrimidine (R04639, EC 3.5.4.16). Catalysed by GTP cyclohydrolase IB: C7J90_01835.
5) 7,8-Dihydroneopterin 3'-triphosphate <=> Dihydroneopterin phosphate. Reaction R04638.
6) Dihydroneopterin phosphate <=> 7,8-Dihydroneopterin. Reaction R04621.
- Alternative to steps 5-6: 7,8-Dihydroneopterin 3'-triphosphate <=> 7,8-Dihydroneopterin. 7,8-Dihydroneopterin 3'-triphosphate + 3 H2O <=> 7,8-Dihydroneopterin + 3 Orthophosphate (R04620, EC 3.1.3.1). Catalysed by alkaline phosphatase: C7J90_04210.
7) 7,8-Dihydroneopterin <=> 6-(Hydroxymethyl)-7,8-dihydropterin. 7,8-Dihydroneopterin <=> Glycolaldehyde + 6-(Hydroxymethyl)-7,8-dihydropterin (R03504, EC 4.1.2.25). Catalysed by 7,8-dihydroneopterin aldolase/epimerase/oxygenase: folB (C7J90_02165).
8) 6-(Hydroxymethyl)-7,8-dihydropterin <=> 6-Hydroxymethyl-7,8-dihydropterin diphosphate. ATP + 6-(Hydroxymethyl)-7,8-dihydropterin <=> AMP + 6-Hydroxymethyl-7,8-dihydropterin diphosphate (R03503, EC 2.7.6.3). Catalysed by 2-amino-4-hydroxy-6-hydroxymethyldihydropteridine diphosphokinase: folK (C7J90_02160).
9) From the product of step 7: 6-(Hydroxymethyl)-7,8-dihydropterin <=> Dihydropteroate. 6-(Hydroxymethyl)-7,8-dihydropterin + 4-Aminobenzoate <=> Dihydropteroate + H2O (R03066, EC 2.5.1.15). Catalysed by dihydropteroate synthase: folP (C7J90_02170).
10) From the product of step 8: 6-Hydroxymethyl-7,8-dihydropterin diphosphate <=> Dihydropteroate. 6-Hydroxymethyl-7,8-dihydropterin diphosphate + 4-Aminobenzoate <=> Diphosphate + Dihydropteroate (R03067, EC 2.5.1.15). Catalysed by dihydropteroate synthase: folP.
11) Dihydropteroate <=> Dihydrofolate. ATP + Dihydropteroate + L-Glutamate <=> ADP + Orthophosphate + Dihydrofolate (R02237, EC 6.3.2.12, 6.3.2.17). Catalysed by dihydrofolate synthase / folylpolyglutamate synthase: C7J90_09875.
12) Dihydrofolate <=> Tetrahydrofolate. Tetrahydrofolate + NAD+ <=> Dihydrofolate + NADH + H+ (R00936, EC 1.5.1.3). Catalysed by dihydrofolate reductase: C7J90_08785. Alternatively: Tetrahydrofolate + NADP+ <=> Dihydrofolate + NADPH + H+ (R00939, EC 1.5.1.3). Catalysed by dihydrofolate reductase: C7J90_08785.

## Pentose phosphate pathway (Pentose phosphate cycle) (module M00004, complete in this genome)
1) beta-D-Glucose 6-phosphate <=> D-Glucono-1,5-lactone 6-phosphate. beta-D-Glucose 6-phosphate + NADP+ <=> D-Glucono-1,5-lactone 6-phosphate + NADPH + H+ (R02736, EC 1.1.1.363, 1.1.1.49). Catalysed by glucose-6-phosphate 1-dehydrogenase: C7J90_09095. Alternatively: beta-D-Glucose 6-phosphate + NAD+ <=> D-Glucono-1,5-lactone 6-phosphate + NADH + H+ (R10907, EC 1.1.1.363). Catalysed by glucose-6-phosphate 1-dehydrogenase: C7J90_09095.
2) D-Glucono-1,5-lactone 6-phosphate <=> 6-Phospho-D-gluconate. D-Glucono-1,5-lactone 6-phosphate + H2O <=> 6-Phospho-D-gluconate (R02035, EC 3.1.1.31). Catalysed by 6-phosphogluconolactonase: C7J90_11545.
3) 6-Phospho-D-gluconate <=> D-Ribulose 5-phosphate. 6-Phospho-D-gluconate + NADP+ <=> D-Ribulose 5-phosphate + CO2 + NADPH + H+ (R01528, EC 1.1.1.44). Catalysed by 6-phosphogluconate dehydrogenase: C7J90_09105. Alternatively: 6-Phospho-D-gluconate + NAD+ <=> D-Ribulose 5-phosphate + CO2 + NADH + H+ (R10221, EC 1.1.1.343). Catalysed by 6-phosphogluconate dehydrogenase: C7J90_09105.
4) D-Ribulose 5-phosphate <=> D-Xylulose 5-phosphate (R01529, EC 5.1.3.1). Catalysed by ribulose-phosphate 3-epimerase: C7J90_07875.
5) From the product of step 3: D-Ribulose 5-phosphate <=> D-Ribose 5-phosphate. D-Ribose 5-phosphate <=> D-Ribulose 5-phosphate (R01056, EC 5.3.1.6). Catalysed by ribose 5-phosphate isomerase A: C7J90_05440.
6) D-Ribose 5-phosphate + D-Xylulose 5-phosphate <=> Sedoheptulose 7-phosphate + D-Glyceraldehyde 3-phosphate. Sedoheptulose 7-phosphate + D-Glyceraldehyde 3-phosphate <=> D-Ribose 5-phosphate + D-Xylulose 5-phosphate (R01641, EC 2.2.1.1). Catalysed by transketolase: tkt (C7J90_08485).
7) Sedoheptulose 7-phosphate + D-Glyceraldehyde 3-phosphate <=> D-Erythrose 4-phosphate + D-Fructose 6-phosphate (R08575, EC 2.2.1.2). Catalysed by transaldolase: C7J90_10415.
8) D-Erythrose 4-phosphate + D-Xylulose 5-phosphate <=> D-Fructose 6-phosphate + D-Glyceraldehyde 3-phosphate. D-Fructose 6-phosphate + D-Glyceraldehyde 3-phosphate <=> D-Erythrose 4-phosphate + D-Xylulose 5-phosphate (R01067, EC 2.2.1.1). Catalysed by transketolase: tkt.
9) D-Fructose 6-phosphate <=> alpha-D-Glucose 6-phosphate. alpha-D-Glucose 6-phosphate <=> D-Fructose 6-phosphate (R13199, EC 5.3.1.9). Catalysed by glucose-6-phosphate isomerase: C7J90_06570.
10) alpha-D-Glucose 6-phosphate <=> beta-D-Glucose 6-phosphate (R02739, EC 5.3.1.9). Catalysed by glucose-6-phosphate isomerase: C7J90_06570.

## Valine/isoleucine biosynthesis, pyruvate => valine / 2-oxobutanoate => isoleucine (module M00019, complete in this genome)
1) Pyruvate <=> (S)-2-Acetolactate. (S)-2-Acetolactate + CO2 <=> 2 Pyruvate (R00226, EC 2.2.1.6). Catalysed by acetolactate synthase I/II/III large subunit: ilvB (C7J90_11785); acetolactate synthase I/III small subunit: ilvN (C7J90_11790).
2) (S)-2-Acetolactate <=> 3-Hydroxy-3-methyl-2-oxobutanoic acid (R05071, EC 1.1.1.86). Catalysed by ketol-acid reductoisomerase: C7J90_11795.
3) 3-Hydroxy-3-methyl-2-oxobutanoic acid => (R)-2,3-Dihydroxy-3-methylbutanoate. (R)-2,3-Dihydroxy-3-methylbutanoate + NADP+ <=> 3-Hydroxy-3-methyl-2-oxobutanoic acid + NADPH + H+ (R04440, EC 1.1.1.86). Catalysed by ketol-acid reductoisomerase: C7J90_11795.
- Alternative to steps 2-3: (S)-2-Acetolactate => (R)-2,3-Dihydroxy-3-methylbutanoate. (R)-2,3-Dihydroxy-3-methylbutanoate + NADP+ <=> (S)-2-Acetolactate + NADPH + H+ (R04439, EC 1.1.1.86). Catalysed by ketol-acid reductoisomerase: C7J90_11795.
4) (R)-2,3-Dihydroxy-3-methylbutanoate <=> 3-Methyl-2-oxobutanoic acid. (R)-2,3-Dihydroxy-3-methylbutanoate <=> 3-Methyl-2-oxobutanoic acid + H2O (R04441, EC 4.2.1.9). Catalysed by dihydroxy-acid dehydratase: ilvD (C7J90_11780).
5) 3-Methyl-2-oxobutanoic acid <=> L-Valine. L-Valine + 2-Oxoglutarate <=> 3-Methyl-2-oxobutanoic acid + L-Glutamate (R01214, EC 2.6.1.42). Catalysed by branched-chain amino acid aminotransferase: C7J90_01875.
6) New starting compound: 2-Oxobutanoate <=> (S)-2-Aceto-2-hydroxybutanoate. Pyruvate + 2-Oxobutanoate <=> (S)-2-Aceto-2-hydroxybutanoate + CO2 (R08648, EC 2.2.1.6). Catalysed by acetolactate synthase I/II/III large subunit: ilvB; acetolactate synthase I/III small subunit: ilvN.
7) (S)-2-Aceto-2-hydroxybutanoate <=> (R)-3-Hydroxy-3-methyl-2-oxopentanoate (R05069, EC 1.1.1.86). Catalysed by ketol-acid reductoisomerase: C7J90_11795.
8) (R)-3-Hydroxy-3-methyl-2-oxopentanoate => (R)-2,3-Dihydroxy-3-methylpentanoate. (R)-2,3-Dihydroxy-3-methylpentanoate + NADP+ <=> (R)-3-Hydroxy-3-methyl-2-oxopentanoate + NADPH + H+ (R05068, EC 1.1.1.86). Catalysed by ketol-acid reductoisomerase: C7J90_11795.
9) (R)-2,3-Dihydroxy-3-methylpentanoate <=> (S)-3-Methyl-2-oxopentanoic acid. (R)-2,3-Dihydroxy-3-methylpentanoate <=> (S)-3-Methyl-2-oxopentanoic acid + H2O (R05070, EC 4.2.1.9). Catalysed by dihydroxy-acid dehydratase: ilvD.
10) (S)-3-Methyl-2-oxopentanoic acid <=> L-Isoleucine. L-Isoleucine + 2-Oxoglutarate <=> (S)-3-Methyl-2-oxopentanoic acid + L-Glutamate (R02199, EC 2.6.1.42). Catalysed by branched-chain amino acid aminotransferase: C7J90_01875.

## De novo purine biosynthesis, PRPP + glutamine => IMP (module M00048, complete in this genome)
1) 5-Phospho-alpha-D-ribose 1-diphosphate + L-Glutamine <=> 5-Phosphoribosylamine. 5-Phosphoribosylamine + Diphosphate + L-Glutamate <=> L-Glutamine + 5-Phospho-alpha-D-ribose 1-diphosphate + H2O (R01072, EC 2.4.2.14). Catalysed by amidophosphoribosyltransferase: C7J90_07155.
2) 5-Phosphoribosylamine <=> 5'-Phosphoribosylglycinamide. ATP + 5-Phosphoribosylamine + Glycine <=> ADP + Orthophosphate + 5'-Phosphoribosylglycinamide (R04144, EC 6.3.4.13). Catalysed by phosphoribosylamine---glycine ligase: C7J90_07175.
3) 5'-Phosphoribosylglycinamide <=> 5'-Phosphoribosyl-N-formylglycinamide. 10-Formyltetrahydrofolate + 5'-Phosphoribosylglycinamide <=> Tetrahydrofolate + 5'-Phosphoribosyl-N-formylglycinamide (R04325, EC 2.1.2.2). Catalysed by phosphoribosylglycinamide formyltransferase 1: C7J90_07165.
4) 5'-Phosphoribosyl-N-formylglycinamide <=> 2-(Formamido)-N1-(5'-phosphoribosyl)acetamidine. ATP + 5'-Phosphoribosyl-N-formylglycinamide + L-Glutamine + H2O <=> ADP + Orthophosphate + 2-(Formamido)-N1-(5'-phosphoribosyl)acetamidine + L-Glutamate (R04463, EC 6.3.5.3). Catalysed by phosphoribosylformylglycinamidine synthase subunit PurS: C7J90_07140; phosphoribosylformylglycinamidine synthase subunit PurQ / glutaminase: C7J90_07145; phosphoribosylformylglycinamidine synthase subunit PurL: purL (C7J90_07150).
5) 2-(Formamido)-N1-(5'-phosphoribosyl)acetamidine <=> Aminoimidazole ribotide. ATP + 2-(Formamido)-N1-(5'-phosphoribosyl)acetamidine <=> ADP + Orthophosphate + Aminoimidazole ribotide (R04208, EC 6.3.3.1). Catalysed by phosphoribosylformylglycinamidine cyclo-ligase: C7J90_07160.
6) Aminoimidazole ribotide <=> 5-Carboxyamino-1-(5-phospho-D-ribosyl)imidazole. ATP + Aminoimidazole ribotide + HCO3- <=> ADP + Orthophosphate + 5-Carboxyamino-1-(5-phospho-D-ribosyl)imidazole (R07404, EC 6.3.4.18). Catalysed by 5-(carboxyamino)imidazole ribonucleotide synthase: C7J90_07130.
7) 5-Carboxyamino-1-(5-phospho-D-ribosyl)imidazole <=> 1-(5-Phospho-D-ribosyl)-5-amino-4-imidazolecarboxylate (R07405, EC 5.4.99.18). Catalysed by 5-(carboxyamino)imidazole ribonucleotide mutase: purE (C7J90_07125).
8) 1-(5-Phospho-D-ribosyl)-5-amino-4-imidazolecarboxylate <=> 1-(5'-Phosphoribosyl)-5-amino-4-(N-succinocarboxamide)-imidazole. ATP + 1-(5-Phospho-D-ribosyl)-5-amino-4-imidazolecarboxylate + L-Aspartate <=> ADP + Orthophosphate + 1-(5'-Phosphoribosyl)-5-amino-4-(N-succinocarboxamide)-imidazole (R04591, EC 6.3.2.6). Catalysed by phosphoribosylaminoimidazole-succinocarboxamide synthase: C7J90_07135.
9) 1-(5'-Phosphoribosyl)-5-amino-4-(N-succinocarboxamide)-imidazole <=> 1-(5'-Phosphoribosyl)-5-amino-4-imidazolecarboxamide. 1-(5'-Phosphoribosyl)-5-amino-4-(N-succinocarboxamide)-imidazole <=> Fumarate + 1-(5'-Phosphoribosyl)-5-amino-4-imidazolecarboxamide (R04559, EC 4.3.2.2). Catalysed by adenylosuccinate lyase: C7J90_11485.
10) 1-(5'-Phosphoribosyl)-5-amino-4-imidazolecarboxamide <=> 1-(5'-Phosphoribosyl)-5-formamido-4-imidazolecarboxamide. 10-Formyltetrahydrofolate + 1-(5'-Phosphoribosyl)-5-amino-4-imidazolecarboxamide <=> Tetrahydrofolate + 1-(5'-Phosphoribosyl)-5-formamido-4-imidazolecarboxamide (R04560, EC 2.1.2.3). Catalysed by phosphoribosylaminoimidazolecarboxamide formyltransferase / IMP cyclohydrolase: purH (C7J90_07170).
11) 1-(5'-Phosphoribosyl)-5-formamido-4-imidazolecarboxamide <=> IMP. IMP + H2O <=> 1-(5'-Phosphoribosyl)-5-formamido-4-imidazolecarboxamide (R01127, EC 3.5.4.10). Catalysed by phosphoribosylaminoimidazolecarboxamide formyltransferase / IMP cyclohydrolase: purH.

## Glycolysis (Embden-Meyerhof pathway), glucose => pyruvate (module M00001, complete in this genome)
1) alpha-D-Glucose <=> alpha-D-Glucose 6-phosphate. ATP + alpha-D-Glucose <=> ADP + alpha-D-Glucose 6-phosphate (R01786, EC 2.7.1.2). Catalysed by glucokinase: C7J90_09285.
2) alpha-D-Glucose 6-phosphate <=> D-Fructose 6-phosphate. Reaction R13199 (C7J90_06570), as in step 9 of module M00004.
3) D-Fructose 6-phosphate <=> D-Fructose 1,6-bisphosphate. ATP + D-Fructose 6-phosphate <=> ADP + D-Fructose 1,6-bisphosphate (R00756, EC 2.7.1.11). Catalysed by 6-phosphofructokinase 1: pfkA (C7J90_10030).
4) D-Fructose 1,6-bisphosphate <=> Glycerone phosphate + D-Glyceraldehyde 3-phosphate (R01068, EC 4.1.2.13). Catalysed by fructose-bisphosphate aldolase, class I: C7J90_04085; fructose-bisphosphate aldolase, class II: fba (C7J90_00300).
5) Glycerone phosphate <=> D-Glyceraldehyde 3-phosphate. D-Glyceraldehyde 3-phosphate <=> Glycerone phosphate (R01015, EC 5.3.1.1). Catalysed by triosephosphate isomerase (TIM): C7J90_00745.
6) D-Glyceraldehyde 3-phosphate <=> 3-Phospho-D-glyceroyl phosphate. D-Glyceraldehyde 3-phosphate + Orthophosphate + NAD+ <=> 3-Phospho-D-glyceroyl phosphate + NADH + H+ (R01061, EC 1.2.1.12, 1.2.1.59). Catalysed by glyceraldehyde 3-phosphate dehydrogenase (phosphorylating): gap (C7J90_00755); glyceraldehyde-3-phosphate dehydrogenase (NAD(P)+) (phosphorylating): C7J90_09985. Alternatively: D-Glyceraldehyde 3-phosphate + Orthophosphate + NADP+ <=> 3-Phospho-D-glyceroyl phosphate + NADPH + H+ (R01063, EC 1.2.1.59). Catalysed by glyceraldehyde-3-phosphate dehydrogenase (NAD(P)+) (phosphorylating): C7J90_09985.
7) 3-Phospho-D-glyceroyl phosphate <=> 3-Phospho-D-glycerate. ATP + 3-Phospho-D-glycerate <=> ADP + 3-Phospho-D-glyceroyl phosphate (R01512, EC 2.7.2.3). Catalysed by phosphoglycerate kinase: pgk (C7J90_00750).
8) 3-Phospho-D-glycerate <=> 2-Phospho-D-glycerate. 2-Phospho-D-glycerate <=> 3-Phospho-D-glycerate (R01518, EC 5.4.2.11, 5.4.2.12). Catalysed by 2,3-bisphosphoglycerate-dependent phosphoglycerate mutase: gpmA (C7J90_04150); 2,3-bisphosphoglycerate-independent phosphoglycerate mutase: C7J90_00740.
9) 2-Phospho-D-glycerate <=> Phosphoenolpyruvate. 2-Phospho-D-glycerate <=> Phosphoenolpyruvate + H2O (R00658, EC 4.2.1.11). Catalysed by enolase 1/2/3: C7J90_00735.
10) Phosphoenolpyruvate <=> Pyruvate. ATP + Pyruvate <=> ADP + Phosphoenolpyruvate (R00200, EC 2.7.1.40). Catalysed by pyruvate kinase: pyk (C7J90_10025).

## Methionine biosynthesis, aspartate => homoserine => methionine (module M00017, complete in this genome)
1) L-Aspartate <=> 4-Phospho-L-aspartate. ATP + L-Aspartate <=> ADP + 4-Phospho-L-aspartate (R00480, EC 2.7.2.4). Catalysed by aspartate kinase: C7J90_08410.
2) 4-Phospho-L-aspartate <=> L-Aspartate 4-semialdehyde. L-Aspartate 4-semialdehyde + Orthophosphate + NADP+ <=> 4-Phospho-L-aspartate + NADPH + H+ (R02291, EC 1.2.1.11). Catalysed by aspartate-semialdehyde dehydrogenase: C7J90_08635.
3) L-Aspartate 4-semialdehyde <=> L-Homoserine. L-Homoserine + NAD+ <=> L-Aspartate 4-semialdehyde + NADH + H+ (R01773, EC 1.1.1.3). Catalysed by homoserine dehydrogenase: C7J90_08415. Alternatively: L-Homoserine + NADP+ <=> L-Aspartate 4-semialdehyde + NADPH + H+ (R01775, EC 1.1.1.3). Catalysed by homoserine dehydrogenase: C7J90_08415.
4) L-Homoserine <=> O-Succinyl-L-homoserine. Succinyl-CoA + L-Homoserine <=> CoA + O-Succinyl-L-homoserine (R01777, EC 2.3.1.46). Catalysed by homoserine O-acetyltransferase/O-succinyltransferase: C7J90_03040.
5) O-Succinyl-L-homoserine <=> L-Cystathionine. O-Succinyl-L-homoserine + L-Cysteine <=> L-Cystathionine + Succinate (R03260, EC 2.5.1.48). Catalysed by cystathionine gamma-synthase: C7J90_02795.
6) From the product of step 3: L-Homoserine <=> O-Phospho-L-homoserine. ATP + L-Homoserine <=> ADP + O-Phospho-L-homoserine (R01771, EC 2.7.1.39). Catalysed by homoserine kinase: C7J90_08425.
7) O-Phospho-L-homoserine <=> L-Cystathionine. Reaction R13363.
8) L-Cystathionine <=> L-Homocysteine. L-Cystathionine + H2O <=> L-Homocysteine + Ammonia + Pyruvate (R01286, EC 4.4.1.13). Catalysed by cysteine-S-conjugate beta-lyase: C7J90_02800.
9) L-Homocysteine <=> L-Methionine. 5-Methyltetrahydrofolate + L-Homocysteine <=> Tetrahydrofolate + L-Methionine (R00946, EC 2.1.1.13). Catalysed by methionine synthase / methylenetetrahydrofolate reductase (NADH): C7J90_02805. Alternatively: 5-Methyltetrahydropteroyltri-L-glutamate + L-Homocysteine <=> Tetrahydropteroyltri-L-glutamate + L-Methionine (R04405, EC 2.1.1.14). Catalysed by 5-methyltetrahydropteroyltriglutamate--homocysteine methyltransferase: metE (C7J90_02810).

## Riboflavin biosynthesis, plants and bacteria, GTP => riboflavin/FMN/FAD (module M00125, complete in this genome)
1) GTP <=> 2,5-Diamino-6-(5-phospho-D-ribosylamino)pyrimidin-4(3H)-one. GTP + 4 H2O <=> Formate + 2,5-Diamino-6-(5-phospho-D-ribosylamino)pyrimidin-4(3H)-one + 2 Orthophosphate (R00425, EC 3.5.4.25). Catalysed by 3,4-dihydroxy 2-butanone 4-phosphate synthase / GTP cyclohydrolase II: C7J90_10365.
2) 2,5-Diamino-6-(5-phospho-D-ribosylamino)pyrimidin-4(3H)-one <=> 5-Amino-6-(5'-phosphoribosylamino)uracil. 2,5-Diamino-6-(5-phospho-D-ribosylamino)pyrimidin-4(3H)-one + H2O <=> 5-Amino-6-(5'-phosphoribosylamino)uracil + Ammonia (R03459, EC 3.5.4.26). Catalysed by diaminohydroxyphosphoribosylaminopyrimidine deaminase / 5-amino-6-(5-phosphoribosylamino)uracil reductase: ribD (C7J90_10375).
3) 5-Amino-6-(5'-phosphoribosylamino)uracil <=> 5-Amino-6-(5'-phospho-D-ribitylamino)uracil. 5-Amino-6-(5'-phospho-D-ribitylamino)uracil + NADP+ <=> 5-Amino-6-(5'-phosphoribosylamino)uracil + NADPH + H+ (R03458, EC 1.1.1.193). Catalysed by diaminohydroxyphosphoribosylaminopyrimidine deaminase / 5-amino-6-(5-phosphoribosylamino)uracil reductase: ribD.
4) 5-Amino-6-(5'-phospho-D-ribitylamino)uracil <=> 5-Amino-6-(1-D-ribitylamino)uracil. 5-Amino-6-(5'-phospho-D-ribitylamino)uracil + H2O <=> 5-Amino-6-(1-D-ribitylamino)uracil + Orthophosphate (R07280, EC 3.1.3.104). Catalysed by 5-amino-6-(5-phospho-D-ribitylamino)uracil phosphatase: C7J90_06610.
5) New starting compound: D-Ribulose 5-phosphate <=> L-3,4-Dihydroxybutan-2-one 4-phosphate. D-Ribulose 5-phosphate <=> L-3,4-Dihydroxybutan-2-one 4-phosphate + Formate (R07281, EC 4.1.99.12). Catalysed by 3,4-dihydroxy 2-butanone 4-phosphate synthase / GTP cyclohydrolase II: C7J90_10365.
6) 5-Amino-6-(1-D-ribitylamino)uracil + L-3,4-Dihydroxybutan-2-one 4-phosphate <=> 6,7-Dimethyl-8-(D-ribityl)lumazine. 5-Amino-6-(1-D-ribitylamino)uracil + L-3,4-Dihydroxybutan-2-one 4-phosphate <=> 6,7-Dimethyl-8-(D-ribityl)lumazine + 2 H2O + Orthophosphate (R04457, EC 2.5.1.78). Catalysed by 6,7-dimethyl-8-ribityllumazine synthase: C7J90_10360.
7) 6,7-Dimethyl-8-(D-ribityl)lumazine <=> Riboflavin. 2 6,7-Dimethyl-8-(D-ribityl)lumazine <=> Riboflavin + 5-Amino-6-(1-D-ribitylamino)uracil (R00066, EC 2.5.1.9). Catalysed by riboflavin synthase: C7J90_10370.
8) Riboflavin <=> FMN. ATP + Riboflavin <=> ADP + FMN (R00549, EC 2.7.1.26). Catalysed by riboflavin kinase / FMN adenylyltransferase: C7J90_08160.
9) FMN <=> FAD. ATP + FMN <=> Diphosphate + FAD (R00161, EC 2.7.7.2). Catalysed by riboflavin kinase / FMN adenylyltransferase: C7J90_08160.

## Gluconeogenesis, oxaloacetate => fructose-6P (module M00003, complete in this genome)
1) Oxaloacetate <=> Phosphoenolpyruvate. ATP + Oxaloacetate <=> ADP + Phosphoenolpyruvate + CO2 (R00341, EC 4.1.1.49). Catalysed by phosphoenolpyruvate carboxykinase (ATP): pckA (C7J90_10450).
2) Phosphoenolpyruvate <=> 2-Phospho-D-glycerate. Reaction R00658 (C7J90_00735), as in step 9 of module M00001.
3) 2-Phospho-D-glycerate <=> 3-Phospho-D-glycerate. Reaction R01518 (gpmA, C7J90_00740), as in step 8 of module M00001.
4) 3-Phospho-D-glycerate <=> 3-Phospho-D-glyceroyl phosphate. Reaction R01512 (pgk), as in step 7 of module M00001.
5) 3-Phospho-D-glyceroyl phosphate <=> D-Glyceraldehyde 3-phosphate. Reaction R01061 (gap, C7J90_09985), as in step 6 of module M00001. Alternatively: Reaction R01063 (C7J90_09985), as in step 6 of module M00001.
6) D-Glyceraldehyde 3-phosphate <=> Glycerone phosphate. Reaction R01015 (C7J90_00745), as in step 5 of module M00001.
7) Glycerone phosphate + D-Glyceraldehyde 3-phosphate <=> D-Fructose 1,6-bisphosphate. Reaction R01068 (C7J90_04085, fba), as in step 4 of module M00001.
8) D-Fructose 1,6-bisphosphate <=> D-Fructose 6-phosphate. D-Fructose 1,6-bisphosphate + H2O <=> D-Fructose 6-phosphate + Orthophosphate (R00762, EC 3.1.3.11). Catalysed by fructose-1,6-bisphosphatase III: C7J90_04875.

## Menaquinone biosynthesis, chorismate (+ polyprenyl-PP) => menaquinol (module M00116, complete in this genome)
1) Chorismate <=> Isochorismate (R01717, EC 5.4.4.2). Catalysed by menaquinone-specific isochorismate synthase: C7J90_06965.
2) Isochorismate <=> 2-Succinyl-5-enolpyruvyl-6-hydroxy-3-cyclohexene-1-carboxylate. Isochorismate + 2-Oxoglutarate <=> 2-Succinyl-5-enolpyruvyl-6-hydroxy-3-cyclohexene-1-carboxylate + CO2 (R08165, EC 2.2.1.9). Catalysed by 2-succinyl-5-enolpyruvyl-6-hydroxy-3-cyclohexene-1-carboxylate synthase: C7J90_06970.
3) 2-Succinyl-5-enolpyruvyl-6-hydroxy-3-cyclohexene-1-carboxylate <=> (1R,6R)-6-Hydroxy-2-succinylcyclohexa-2,4-diene-1-carboxylate. 2-Succinyl-5-enolpyruvyl-6-hydroxy-3-cyclohexene-1-carboxylate <=> (1R,6R)-6-Hydroxy-2-succinylcyclohexa-2,4-diene-1-carboxylate + Pyruvate (R08166, EC 4.2.99.20). Catalysed by 2-succinyl-6-hydroxy-2,4-cyclohexadiene-1-carboxylate synthase: menH (C7J90_06975).
4) (1R,6R)-6-Hydroxy-2-succinylcyclohexa-2,4-diene-1-carboxylate <=> 2-Succinylbenzoate. 2-Succinylbenzoate + H2O <=> (1R,6R)-6-Hydroxy-2-succinylcyclohexa-2,4-diene-1-carboxylate (R04031, EC 4.2.1.113). Catalysed by o-succinylbenzoate synthase: menC (C7J90_10470).
